1382923.3 (emmamglass/PATHGENN): Transport
Organism: Helicobacter pylori oki154
46 reactions.
The model file names no subsystems; reactions are grouped by the subsystem or pathway that their identifiers have in BiGG, VMH, KEGG or MetaCyc, so a group may be only a fragment of its pathway.

- 2 H+ [extracellular] + 2 L-Cysteine [extracellular] <=> 2 H+ [cytosol] + 2 L-Cysteine [cytosol]. Cotransport of L-cysteine and H+, no gene assigned.
- 2 L-Methionine [extracellular] + 2 H+ [extracellular] <=> 2 L-Methionine [cytosol] + 2 H+ [cytosol]. Cotransport of L-methionine and H+, no gene assigned.
- Citrulline [extracellular] <=> Citrulline [cytosol]. TRANS-RXN-227.cm, no gene assigned.
- L-Threonine [extracellular] + H2O [extracellular] + ATP [cytosol] => ADP [cytosol] + Phosphate [cytosol] + H+ [cytosol] + L-Threonine [cytosol]. Atp Phosphohydrolase (Polar-Amino-Acid-Importing) (EC 3.6.3.21), no gene assigned.
- Citrate [extracellular] + 2-Oxoglutarate [extracellular] <=> 2-Oxoglutarate [cytosol] + Citrate [cytosol]. Dicarboxylate/tricarboxylate carrier (akg:cit), no gene assigned.
- Oxaloacetate [extracellular] + H+ [extracellular] + Citrate [extracellular] <=> Oxaloacetate [cytosol] + H+ [cytosol] + Citrate [cytosol]. JM_Cre_733, no gene assigned.
- Oxalate [extracellular] + 2 H+ [extracellular] <=> Oxalate [cytosol] + 2 H+ [cytosol]. Oxalate transport via proton symport, no gene assigned.
- 2 L-Leucine [extracellular] + 2 H+ [extracellular] <=> 2 H+ [cytosol] + 2 L-Leucine [cytosol]. Cotransport of L-leucine and H+, no gene assigned.
- L-Proline [extracellular] + Na+ [extracellular] <=> Na+ [cytosol] + L-Proline [cytosol]. Na+/Proline-L Symporter, no gene assigned.
- 2 NADPH [cytosol] + O2 [cytosol] + 14 H+ [cytosol] => 2 H2O [extracellular] + 2 NADP [cytosol] + 12 H+ [extracellular]. Light_rxn_1, no gene assigned.
- H2O [extracellular] + ATP [cytosol] + L-Tyrosine [extracellular] => ADP [cytosol] + Phosphate [cytosol] + H+ [cytosol] + L-Tyrosine [cytosol]. ATP phosphohydrolase (polar-amino-acid-importing) (EC 3.6.3.21), no gene assigned.
- Ca2+ [extracellular] + H2O [extracellular] + ATP [cytosol] <=> Ca2+ [cytosol] + ADP [cytosol] + Phosphate [cytosol] + H+ [cytosol]. calcium efflux  via ABC system (EC 3.6.3.-, 3.6.3.8, 7.2.2.h), no gene assigned.
- Co2+ [extracellular] <=> Co2+ [cytosol]. cobalt (Co+2) transport via diffusion (extracellular to periplasm), no gene assigned.
- Adenosine [extracellular] <=> Adenosine [cytosol]. adenosine transport via diffusion (extracellular to periplasm), no gene assigned.
- Deoxycytidine [extracellular] <=> Deoxycytidine [cytosol]. deoxycytidine transport via diffusion (extracellular to periplasm), no gene assigned.
- Folate [extracellular] <=> Folate [cytosol]. Folate Transport (Plasma Membrane), no gene assigned.
- PAN [extracellular] + Na+ [extracellular] <=> PAN [cytosol] + Na+ [cytosol]. Pantothenate sodium symporter (periplasm), no gene assigned.
- 3 Phosphate [extracellular] + 3 ADP [cytosol] + 14 H+ [extracellular] <=> 3 H2O [cytosol] + 3 ATP [cytosol] + 11 H+ [cytosol]. Light_rxn_2, no gene assigned.
- BIOT [extracellular] + H2O [extracellular] + ATP [cytosol] => ADP [cytosol] + Phosphate [cytosol] + H+ [cytosol] + BIOT [cytosol]. Biotin ABC transporter, no gene assigned.
- H2O [extracellular] + ATP [cytosol] + L-Asparagine [extracellular] => ADP [cytosol] + Phosphate [cytosol] + H+ [cytosol] + L-Asparagine [cytosol]. L-asparagine transport via ABC system (periplasm) (EC 3.6.3.21), no gene assigned.
- L-Proline [extracellular] + H2O [extracellular] + ATP [cytosol] => ADP [cytosol] + Phosphate [cytosol] + H+ [cytosol] + L-Proline [cytosol]. Nonpolar-Amino-Acid-Transporting Atpase (EC 3.6.3.22), no gene assigned.
- L-Tryptophan [extracellular] + H2O [extracellular] + ATP [cytosol] => ADP [cytosol] + Phosphate [cytosol] + L-Tryptophan [cytosol] + H+ [cytosol]. Nonpolar-Amino-Acid-Transporting Atpase (EC 3.6.3.22), no gene assigned.
- Ubiquinol-8 [extracellular] + Tetrathionate [extracellular] <=> 2 H2S2O3 [cytosol] + Ubiquinone-8 [cytosol]. Tetrathionate Reductase, no gene assigned.
- L-Valine [extracellular] + Na+ [extracellular] <=> L-Valine [cytosol] + Na+ [cytosol]. L-Valine Transport In Via Sodium Symport, no gene assigned.
- Pyridoxol [extracellular] <=> Pyridoxol [cytosol]. Vitamin B6 Transport (Plasma Membrane), no gene assigned.
- D-Fructose [extracellular] + Phosphoenolpyruvate [cytosol] => Pyruvate [cytosol] + D-fructose-6-phosphate [cytosol]. Fructose transport via PEP:Pyr PTS (f6p generating) (periplasm), no gene assigned.
- Oxaloacetate [extracellular] + H+ [extracellular] + 2 Na+ [extracellular] <=> CO2 [cytosol] + Pyruvate [cytosol] + 2 Na+ [cytosol]. Oxaloacetate Decarboxylase (na pump), no gene assigned.
- 2 Cl- [extracellular] + H+ [extracellular] <=> H+ [cytosol] + 2 Cl- [cytosol]. Chloride/Proton Antiport, no gene assigned.
- 2 H+ [extracellular] + 2 L-Histidine [extracellular] <=> 2 H+ [cytosol] + 2 L-Histidine [cytosol]. Cotransport of L-histidine and H+, no gene assigned.
- 2 L-Alanine [extracellular] + 2 H+ [extracellular] <=> 2 L-Alanine [cytosol] + 2 H+ [cytosol]. Cotransport of L-alanine and H+, no gene assigned.
- Nicotinamide [extracellular] <=> Nicotinamide [cytosol]. Nicotinamide Transport, no gene assigned.
- Thiamin [extracellular] + H2O [extracellular] + ATP [cytosol] => ADP [cytosol] + Phosphate [cytosol] + H+ [cytosol] + Thiamin [cytosol]. Thiamine Transport Via Abc System (EC 7.6.2.p), no gene assigned.
- 2 L-Phenylalanine [extracellular] + 2 H+ [extracellular] <=> 2 L-Phenylalanine [cytosol] + 2 H+ [cytosol]. Cotransport of L-phenylalanine and H+, no gene assigned.
- Guanosine [extracellular] <=> Guanosine [cytosol]. guanosine transport via diffusion (extracellular to periplasm), no gene assigned.
- Riboflavin [extracellular] <=> Riboflavin [cytosol]. Riboflavin permease, no gene assigned.
- Mn2+ [extracellular] + H2O [extracellular] + ATP [cytosol] <=> Mn2+ [cytosol] + ADP [cytosol] + Phosphate [cytosol] + H+ [cytosol]. Abc-Type Manganese Permease Complex (EC 3.6.3.35, 3.A.1.15.-, 7.2.2.c), no gene assigned.
- H+ [extracellular] + Nitrite [extracellular] + 3 Ubiquinol-8 [extracellular] => 2 H2O [cytosol] + NH3 [cytosol] + 3 Ubiquinone-8 [cytosol]. nitrite Reductase (Ubiquinole-8, periplasm), no gene assigned.
- H2O [extracellular] + ATP [cytosol] + Mg [extracellular] => ADP [cytosol] + Phosphate [cytosol] + H+ [cytosol] + Mg [cytosol]. Mg2+-Importing Atpase (EC 3.6.3.2, 7.2.2.m), no gene assigned.
- N2 [extracellular] <=> N2 [cytosol]. Nitrogen exchange, diffusion, no gene assigned.
- L-Arginine [extracellular] + L-Glutamine [extracellular] <=> L-Arginine [cytosol] + L-Glutamine [cytosol]. sodium independent glutamine/arginine exchange, no gene assigned.
- 2 Glycine [extracellular] + 2 H+ [extracellular] <=> 2 Glycine [cytosol] + 2 H+ [cytosol]. Cotransport of L-glycine and H+, no gene assigned.
- D-Glucose [extracellular] <=> D-Glucose [cytosol]. glucose transport via diffusion (extracellular to periplasm), no gene assigned.
- L-Lysine [extracellular] <=> L-Lysine [cytosol]. L-lysine transport via diffusion (extracellular to periplasm), no gene assigned.
- L-Isoleucine [extracellular] + Na+ [extracellular] <=> L-Isoleucine [cytosol] + Na+ [cytosol]. L-Isoleucine Transport In Via Sodium Symport, no gene assigned.
- L-Glutamate [extracellular] + L-Aspartate [extracellular] <=> L-Glutamate [cytosol] + L-Aspartate [cytosol]. Aspartate-glutamate transporter, no gene assigned.
- 2 L-Serine [extracellular] + 2 H+ [extracellular] <=> 2 L-Serine [cytosol] + 2 H+ [cytosol]. Cotransport of L-serine and H+, no gene assigned.